One subsystem of Model Exported from COBRA Toolbox (hongzhonglu/yeast_GEM_multi_omics_analysis), a genome-scale metabolic model of Saccharomyces cerevisiae S288C: 34 reactions and 10 genes.

1. ergosterol transport
   ergosterol (s_0665) <=> ergosterol (s_0666)  (cytoplasm)
   Genes: PDR11 [YIL013C] or AUS1 [YOR011W]

2. fecosterol transport
   fecosterol (s_0699) <=> fecosterol (s_0700)  (cytoplasm)
   Genes: PDR11 [YIL013C] or AUS1 [YOR011W]

3. (1->3)-beta-D-glucan transport
   (1->3)-beta-D-glucan (s_0001) <=> (1->3)-beta-D-glucan (s_0002)  (cytoplasm)

4. choline transport
   choline (s_0511) <=> choline (s_0512)  (cytoplasm)
   Genes: HNM1 [YGL077C] or PNS1 [YOR161C]

5. zymosterol transport
   zymosterol (s_1568) <=> zymosterol (s_1569)  (cytoplasm)
   Genes: PDR11 [YIL013C] or AUS1 [YOR011W]

6. ATP transport, cytoplasm-cell envelope
   ATP (s_0434) <=> ATP (s_2856)  (cytoplasm)

7. ADP transport, cytoplasm-cell envelope
   ADP (s_0394) <=> ADP (s_3324)  (cytoplasm)

8. H+ transport, cytoplasm-cell envelope
   H+ (s_0794) <=> H+ (s_0793)  (cytoplasm)

9. H2O transport, cytoplasm-cell envelope
   H2O (s_0803) <=> H2O (s_3449)  (cytoplasm)
   Genes: AQY2 [YLL052C] or YLL053C or AQY1 [YPR192W]

10. phosphate transport, cytoplasm-cell envelope
   phosphate (s_1322) <=> phosphate (s_3536)  (cytoplasm)
   Genes: PHO87 [YCR037C] or PHO90 [YJL198W] or PHO84 [YML123C]

11. palmitate transport, cell envelope-cytoplasm
   palmitate (s_3463) <=> palmitate (s_1286)  (cytoplasm)

12. palmitoleate transport, cell envelope-cytoplasm
   palmitoleate (s_3451) <=> palmitoleate (s_1293)  (cytoplasm)

13. stearate transport, cell envelope-cytoplasm
   stearate (s_3464) <=> stearate (s_1449)  (cytoplasm)

14. oleate transport, cell envelope-cytoplasm
   oleate (s_3459) <=> oleate (s_1260)  (cytoplasm)

15. icosanoyl-CoA transport, cell envelope-cytoplasm
   icosanoyl-CoA (s_2861) <=> icosanoyl-CoA (s_2878)  (cytoplasm)

16. docosanoyl-CoA transport, cell envelope-cytoplasm
   docosanoyl-CoA (s_2863) <=> docosanoyl-CoA (s_2880)  (cytoplasm)

17. tetracosanoyl-CoA transport, cell envelope-cytoplasm
   tetracosanoyl-CoA (s_2865) <=> tetracosanoyl-CoA (s_1479)  (cytoplasm)

18. hexacosanoyl-CoA transport, cell envelope-cytoplasm
   hexacosanoyl-CoA (s_2867) <=> hexacosanoyl-CoA (s_0816)  (cytoplasm)

19. 1-phosphatidyl-1D-myo-inositol 4,5-bisphosphate (1-16:0, 2-16:1) transport, cell envelope-cytoplasm
   1-phosphatidyl-1D-myo-inositol 4,5-bisphosphate (1-16:0, 2-16:1) (s_3408) <=> 1-phosphatidyl-1D-myo-inositol 4,5-bisphosphate (1-16:0, 2-16:1) (s_3496)  (cytoplasm)

20. 1-phosphatidyl-1D-myo-inositol 4,5-bisphosphate (1-16:1, 2-16:1) transport, cell envelope-cytoplasm
   1-phosphatidyl-1D-myo-inositol 4,5-bisphosphate (1-16:1, 2-16:1) (s_3409) <=> 1-phosphatidyl-1D-myo-inositol 4,5-bisphosphate (1-16:1, 2-16:1) (s_3499)  (cytoplasm)

21. 1-phosphatidyl-1D-myo-inositol 4,5-bisphosphate (1-18:0, 2-16:1) transport, cell envelope-cytoplasm
   1-phosphatidyl-1D-myo-inositol 4,5-bisphosphate (1-18:0, 2-16:1) (s_3410) <=> 1-phosphatidyl-1D-myo-inositol 4,5-bisphosphate (1-18:0, 2-16:1) (s_3501)  (cytoplasm)

22. 1-phosphatidyl-1D-myo-inositol 4,5-bisphosphate (1-18:1, 2-16:1) transport, cell envelope-cytoplasm
   1-phosphatidyl-1D-myo-inositol 4,5-bisphosphate (1-18:1, 2-16:1) (s_3411) <=> 1-phosphatidyl-1D-myo-inositol 4,5-bisphosphate (1-18:1, 2-16:1) (s_3503)  (cytoplasm)

23. 1-phosphatidyl-1D-myo-inositol 4,5-bisphosphate (1-16:0, 2-18:1) transport, cell envelope-cytoplasm
   1-phosphatidyl-1D-myo-inositol 4,5-bisphosphate (1-16:0, 2-18:1) (s_3412) <=> 1-phosphatidyl-1D-myo-inositol 4,5-bisphosphate (1-16:0, 2-18:1) (s_3505)  (cytoplasm)

24. 1-phosphatidyl-1D-myo-inositol 4,5-bisphosphate (1-16:1, 2-18:1) transport, cell envelope-cytoplasm
   1-phosphatidyl-1D-myo-inositol 4,5-bisphosphate (1-16:1, 2-18:1) (s_3413) <=> 1-phosphatidyl-1D-myo-inositol 4,5-bisphosphate (1-16:1, 2-18:1) (s_3507)  (cytoplasm)

25. 1-phosphatidyl-1D-myo-inositol 4,5-bisphosphate (1-18:0, 2-18:1) transport, cell envelope-cytoplasm
   1-phosphatidyl-1D-myo-inositol 4,5-bisphosphate (1-18:0, 2-18:1) (s_3414) <=> 1-phosphatidyl-1D-myo-inositol 4,5-bisphosphate (1-18:0, 2-18:1) (s_3509)  (cytoplasm)

26. 1-phosphatidyl-1D-myo-inositol 4,5-bisphosphate (1-18:1, 2-18:1) transport, cell envelope-cytoplasm
   1-phosphatidyl-1D-myo-inositol 4,5-bisphosphate (1-18:1, 2-18:1) (s_3415) <=> 1-phosphatidyl-1D-myo-inositol 4,5-bisphosphate (1-18:1, 2-18:1) (s_3511)  (cytoplasm)

27. 1-phosphatidyl-1D-myo-inositol 4-phosphate (1-16:0, 2-16:1) transport, cell envelope-cytoplasm
   1-phosphatidyl-1D-myo-inositol 4-phosphate (1-16:0, 2-16:1) (s_3325) <=> 1-phosphatidyl-1D-myo-inositol 4-phosphate (1-16:0, 2-16:1) (s_3576)  (cytoplasm)

28. 1-phosphatidyl-1D-myo-inositol 4-phosphate (1-16:1, 2-16:1) transport, cell envelope-cytoplasm
   1-phosphatidyl-1D-myo-inositol 4-phosphate (1-16:1, 2-16:1) (s_3327) <=> 1-phosphatidyl-1D-myo-inositol 4-phosphate (1-16:1, 2-16:1) (s_3577)  (cytoplasm)

29. 1-phosphatidyl-1D-myo-inositol 4-phosphate (1-18:0, 2-16:1) transport, cell envelope-cytoplasm
   1-phosphatidyl-1D-myo-inositol 4-phosphate (1-18:0, 2-16:1) (s_3329) <=> 1-phosphatidyl-1D-myo-inositol 4-phosphate (1-18:0, 2-16:1) (s_3578)  (cytoplasm)

30. 1-phosphatidyl-1D-myo-inositol 4-phosphate (1-18:1, 2-16:1) transport, cell envelope-cytoplasm
   1-phosphatidyl-1D-myo-inositol 4-phosphate (1-18:1, 2-16:1) (s_3331) <=> 1-phosphatidyl-1D-myo-inositol 4-phosphate (1-18:1, 2-16:1) (s_3579)  (cytoplasm)

31. 1-phosphatidyl-1D-myo-inositol 4-phosphate (1-16:0, 2-18:1) transport, cell envelope-cytoplasm
   1-phosphatidyl-1D-myo-inositol 4-phosphate (1-16:0, 2-18:1) (s_3333) <=> 1-phosphatidyl-1D-myo-inositol 4-phosphate (1-16:0, 2-18:1) (s_3580)  (cytoplasm)

32. 1-phosphatidyl-1D-myo-inositol 4-phosphate (1-16:1, 2-18:1) transport, cell envelope-cytoplasm
   1-phosphatidyl-1D-myo-inositol 4-phosphate (1-16:1, 2-18:1) (s_3335) <=> 1-phosphatidyl-1D-myo-inositol 4-phosphate (1-16:1, 2-18:1) (s_3581)  (cytoplasm)

33. 1-phosphatidyl-1D-myo-inositol 4-phosphate (1-18:0, 2-18:1) transport, cell envelope-cytoplasm
   1-phosphatidyl-1D-myo-inositol 4-phosphate (1-18:0, 2-18:1) (s_3337) <=> 1-phosphatidyl-1D-myo-inositol 4-phosphate (1-18:0, 2-18:1) (s_3582)  (cytoplasm)

34. 1-phosphatidyl-1D-myo-inositol 4-phosphate (1-18:1, 2-18:1) transport, cell envelope-cytoplasm
   1-phosphatidyl-1D-myo-inositol 4-phosphate (1-18:1, 2-18:1) (s_3339) <=> 1-phosphatidyl-1D-myo-inositol 4-phosphate (1-18:1, 2-18:1) (s_3583)  (cytoplasm)

Subsystem: Transport [c, ce]